One subsystem of Lactobacillus reuteri strain 117r (Tjmoutinho/Lactobacillus), a genome-scale metabolic model of Limosilactobacillus reuteri: 12 reactions and 10 genes.
The model file names no subsystems; reactions are grouped by the subsystem or pathway that their identifiers have in BiGG, VMH, KEGG or MetaCyc, so a group may be only a fragment of its pathway.

1. ATP:NAD+ 2'-phosphotransferase, EC 2.7.1.23
   ATP + NAD ⇌ NADP + ADP + H+  (cytosol)
   Genes: 1598_._324_._peg_._1825

2. 2,6-dihydroxypseudooxynicotinehydrolase, EC 3.7.1.-, 3.7.1.19
   H2O + 2,6-Dihydroxypseudooxynicotine ⇌ H+ + 2,6-Dihydroxypyridine + 4-Methylaminobutyrate  (cytosol)
   Genes: 1598_._324_._peg_._147

3. Nicotinate D-ribonucleotide phosphohydrolase, EC 3.1.3.5
   H2O + Nicotinate ribonucleotide → Phosphate + Nicotinate D-ribonucleoside  (cytosol)
   Genes: 1598_._324_._peg_._1434

4. Nicotinate D-ribonucleoside:orthophosphate ribosyltransferase, EC 2.4.2.1
   Phosphate + Nicotinate D-ribonucleoside ⇌ H+ + Niacin + Ribose 1-phosphate  (cytosol)
   Genes: 1598_._324_._peg_._1261

5. Nicotinate D-ribonucleotide:diphosphate phosphoribosyltransferase, EC 2.4.2.11
   PPi + Nicotinate ribonucleotide ⇌ PRPP + Niacin  (cytosol)
   Genes: 1598_._324_._peg_._526

6. Nicotinate-nucleotide:pyrophosphate phosphoribosyltransferase (carboxylating), EC 2.4.2.19
   H+ + PRPP + Quinolinate → CO2 + PPi + Nicotinate ribonucleotide  (cytosol)
   Genes: 1598_._324_._peg_._1404

7. ATP:nicotinamide-nucleotide adenylyltransferase, EC 2.7.7.1, 2.7.7.18
   ATP + Nicotinate ribonucleotide ⇌ PPi + Deamido-NAD  (cytosol)
   Genes: 1598_._324_._peg_._1134 or 1598_._324_._peg_._1134

8. deamido-NAD+:ammonia ligase (AMP-forming), EC 6.3.1.5, 6.3.5.1
   ATP + NH3 + Deamido-NAD → NAD + PPi + AMP + 2 H+  (cytosol)
   Genes: 1598_._324_._peg_._525

9. N-Ribosylnicotinamide:orthophosphate ribosyltransferase, EC 2.4.2.1
   Phosphate + N-Ribosylnicotinamide ⇌ H+ + Nicotinamide + Ribose 1-phosphate  (cytosol)
   Genes: 1598_._324_._peg_._1261 or 1598_._324_._peg_._317

10. Nicotinamide ribonucleotide phosphohydrolase, EC 3.1.3.5
   H2O + Nicotinamide ribonucleotide → Phosphate + N-Ribosylnicotinamide  (cytosol)
   Genes: 1598_._324_._peg_._1434

11. ATP:N-ribosylnicotinamide 5'-phosphotransferase, EC 2.7.1.22
   ATP + N-Ribosylnicotinamide ⇌ ADP + H+ + Nicotinamide ribonucleotide  (cytosol)
   Genes: 1598_._324_._peg_._328

12. ATP:nicotinamide-nucleotide adenylyltransferase, EC 2.7.7.1, 2.7.7.18
   ATP + Nicotinamide ribonucleotide ⇌ NAD + PPi  (cytosol)
   Genes: 1598_._324_._peg_._1134

Genes: 1598_._324_._peg_._1434, 1598_._324_._peg_._1404, 1598_._324_._peg_._1134, 1598_._324_._peg_._1261, 1598_._324_._peg_._317, 1598_._324_._peg_._526, 1598_._324_._peg_._328, 1598_._324_._peg_._1825, 1598_._324_._peg_._147, 1598_._324_._peg_._525

Subsystem: Nicotinate and nicotinamide metabolism